One subsystem of 1196180.3 (emmamglass/PATHGENN), a genome-scale metabolic model of Listeria monocytogenes serotype 1/2a str. 02-5993: 3 reactions and 6 genes.
The model file names no subsystems; reactions are grouped by the subsystem or pathway that their identifiers have in BiGG, VMH, KEGG or MetaCyc, so a group may be only a fragment of its pathway.
Gene identifiers with a prefix, such as lagg:B0E33_10030, appear to be sequence matches in KEGG and can belong to other species.

reaction | equation | compartment | EC | gene rule | PMID
Acrylamidase | Acrylamide + H2O => Acrylate + NH3 | cytosol | 3.5.1.4 | lagg:B0E33_10030 or lmn:LM5578_0928 or lmn:LM5578_0257 or fbt:D770_25305 | -
rxn03704 | 3-Vinylcatechol + O2 => 2-Hydroxy-6-oxoocta-2,4,7-trienoate + H+ | cytosol | 1.13.11.2 | lmn:LM5578_0721 | -
rxn03798 | Acetate + Lactoyl-CoA <=> Acetyl-CoA + L-Lactate | cytosol | 2.8.3.1 | lmn:LM5578_2375 | -

Subsystem: Styrene degradation